One subsystem of Burkholderia_pseudomallei_K96243_SEED_model (yw595/SEED), a genome-scale metabolic model of Burkholderia pseudomallei K96243: 3 reactions and 4 genes.

- ATP + beta-D-Glucose <=> ADP + beta-D-Glucose 6-phosphate in the cytosol. ATP:D-glucose 6-phosphotransferase (EC 2.7.1.1), encoded by peg.4135.
- UTP + Glucose-1-phosphate <=> PPi + UDP-glucose in the cytosol. UTP:alpha-D-glucose-1-phosphate uridylyltransferase (EC 2.7.7.9), encoded by (peg.1730) or (peg.3747) or (peg.5417).
- ATP + D-Glucose <=> ADP + D-glucose-6-phosphate in the cytosol. ATP:D-glucose 6-phosphotransferase (EC 2.7.1.2), encoded by peg.4135.

Subsystem: Sucrose Metabolism